A KEGG organism pathway
Organism: Paenibacillus thiaminolyticus (Prokaryotes > Bacteria > Bacilli > Paenibacillus)
Genes are placed on KEGG's reference pathway by orthology. The organism may not use every step.
Only part of this genome's gene assignments is listed here. (part 1 of 2)

Reaction sequence 1 (genes listed for only part of it):
1. Oxaloacetate + Propanoyl-CoA <=> 2-Methylcitrate. 2-Methylcitrate + CoA <=> Propanoyl-CoA + Oxaloacetate + H2O (R00931, EC 2.3.3.5). Catalysed by 2-methylcitrate synthase: citZ (NDS46_21390), prpC (NDS46_12780).
2. 2-Methylcitrate <=> 2-Methyl-trans-aconitate. Reaction R11263.
3. 2-Methyl-trans-aconitate <=> (Z)-But-2-ene-1,2,3-tricarboxylate. Reaction R11264.
Alternative to steps 2-3: 2-Methylcitrate <=> (Z)-But-2-ene-1,2,3-tricarboxylate. 2-Methylcitrate <=> (Z)-But-2-ene-1,2,3-tricarboxylate + H2O (R04424, EC 4.2.1.79). Catalysed by 2-methylcitrate dehydratase: NDS46_12785.
4. (Z)-But-2-ene-1,2,3-tricarboxylate <=> (2S,3R)-3-Hydroxybutane-1,2,3-tricarboxylate. (2S,3R)-3-Hydroxybutane-1,2,3-tricarboxylate <=> (Z)-But-2-ene-1,2,3-tricarboxylate + H2O (R04425, EC 4.2.1.99). Catalysed by aconitate hydratase A / 2-methylisocitrate dehydratase: acnA (NDS46_03025).
5. (2S,3R)-3-Hydroxybutane-1,2,3-tricarboxylate <=> Succinate. (2S,3R)-3-Hydroxybutane-1,2,3-tricarboxylate <=> Pyruvate + Succinate (R00409, EC 4.1.3.30). Catalysed by isocitrate/methylisocitrate lyase: aceA (NDS46_24550); methylisocitrate lyase: prpB (NDS46_12775).
6. Succinate <=> Fumarate. Quinone + Succinate <=> Hydroquinone + Fumarate (R02164, EC 1.3.5.1). Catalysed by succinate dehydrogenase flavoprotein subunit: sdhA (NDS46_06950); succinate dehydrogenase iron-sulfur subunit: sdhB (NDS46_06955); succinate dehydrogenase cytochrome b subunit: NDS46_06945.
7. Fumarate <=> (S)-Malate. (S)-Malate <=> Fumarate + H2O (R01082, EC 4.2.1.2). Catalysed by fumarate hydratase, class I: NDS46_21330; fumarate hydratase, class II: fumC (NDS46_11825).
8. (S)-Malate <=> Oxaloacetate. (S)-Malate + NAD+ <=> Oxaloacetate + NADH + H+ (R00342, EC 1.1.1.37). Catalysed by malate dehydrogenase: mdh (NDS46_21380). Alternatively: (S)-Malate + Quinone <=> Oxaloacetate + Hydroquinone (R00361, EC 1.1.5.4). Catalysed by malate dehydrogenase (quinone): mqo (NDS46_29355).

Reaction sequence 2:
1. L-Aspartate <=> 4-Phospho-L-aspartate. ATP + L-Aspartate <=> ADP + 4-Phospho-L-aspartate (R00480, EC 2.7.2.4). Catalysed by aspartate kinase: dapG (NDS46_10990), NDS46_18495.
2. 4-Phospho-L-aspartate <=> L-Aspartate 4-semialdehyde. L-Aspartate 4-semialdehyde + Orthophosphate + NADP+ <=> 4-Phospho-L-aspartate + NADPH + H+ (R02291, EC 1.2.1.11). Catalysed by aspartate-semialdehyde dehydrogenase: NDS46_10985.
3. L-Aspartate 4-semialdehyde <=> L-2,4-Diaminobutanoate. L-Glutamate + L-Aspartate 4-semialdehyde <=> 2-Oxoglutarate + L-2,4-Diaminobutanoate (R06977, EC 2.6.1.76). Catalysed by diaminobutyrate-2-oxoglutarate transaminase: ectB (NDS46_25645), ectB (NDS46_26210).
4. L-2,4-Diaminobutanoate <=> N(gamma)-Acetyldiaminobutyrate. L-2,4-Diaminobutanoate + Acetyl-CoA <=> N(gamma)-Acetyldiaminobutyrate + CoA (R06978, EC 2.3.1.178). Catalysed by L-2,4-diaminobutyric acid acetyltransferase: ectA (NDS46_25650).
5. N(gamma)-Acetyldiaminobutyrate <=> Ectoine. N(gamma)-Acetyldiaminobutyrate <=> H2O + Ectoine (R06979, EC 4.2.1.108). Catalysed by L-ectoine synthase: NDS46_25640.

Reaction sequence 3:
1. beta-D-Glucose 6-phosphate <=> D-Glucono-1,5-lactone 6-phosphate. beta-D-Glucose 6-phosphate + NADP+ <=> D-Glucono-1,5-lactone 6-phosphate + NADPH + H+ (R02736, EC 1.1.1.363, 1.1.1.49). Catalysed by glucose-6-phosphate 1-dehydrogenase: zwf (NDS46_06275), zwf (NDS46_12065). Alternatively: beta-D-Glucose 6-phosphate + NAD+ <=> D-Glucono-1,5-lactone 6-phosphate + NADH + H+ (R10907, EC 1.1.1.363). Catalysed by glucose-6-phosphate 1-dehydrogenase: zwf.
2. D-Glucono-1,5-lactone 6-phosphate <=> 6-Phospho-D-gluconate. D-Glucono-1,5-lactone 6-phosphate + H2O <=> 6-Phospho-D-gluconate (R02035, EC 3.1.1.31). Catalysed by 6-phosphogluconolactonase: NDS46_11810.
3. 6-Phospho-D-gluconate <=> D-Ribulose 5-phosphate. 6-Phospho-D-gluconate + NADP+ <=> D-Ribulose 5-phosphate + CO2 + NADPH + H+ (R01528, EC 1.1.1.44). Catalysed by 6-phosphogluconate dehydrogenase: gndA (NDS46_09725), gnd (NDS46_16845). Alternatively: 6-Phospho-D-gluconate + NAD+ <=> D-Ribulose 5-phosphate + CO2 + NADH + H+ (R10221, EC 1.1.1.343). Catalysed by 6-phosphogluconate dehydrogenase: gndA, gnd.

Reaction sequence 4:
1. Acetyl-CoA <=> Acetyl phosphate. Acetyl-CoA + Orthophosphate <=> CoA + Acetyl phosphate (R00230, EC 2.3.1.8). Catalysed by putative phosphotransacetylase: NDS46_05360, NDS46_11120.
2. Acetyl phosphate <=> Acetate. ATP + Acetate <=> ADP + Acetyl phosphate (R00315, EC 2.7.2.1). Catalysed by acetate kinase: NDS46_17575.

Reaction sequence 5 (genes listed for only part of it):
1. beta-D-Glucose 6-phosphate <=> D-Glucono-1,5-lactone 6-phosphate. Reaction R02736 (zwf), as in step 1 of reaction sequence 3. Alternatively: Reaction R10907 (zwf), as in step 1 of reaction sequence 3.
2. D-Glucono-1,5-lactone 6-phosphate <=> 6-Phospho-D-gluconate. Reaction R02035 (NDS46_11810), as in step 2 of reaction sequence 3.
3. 6-Phospho-D-gluconate <=> D-Ribulose 5-phosphate. Reaction R01528 (gndA, gnd), as in step 3 of reaction sequence 3. Alternatively: Reaction R10221 (gndA, gnd), as in step 3 of reaction sequence 3.
4. D-Ribulose 5-phosphate <=> D-Xylulose 5-phosphate (R01529, EC 5.1.3.1). Catalysed by ribulose-phosphate 3-epimerase: rpe (NDS46_10000).
5. From the product of step 3: D-Ribulose 5-phosphate <=> D-Ribose 5-phosphate. D-Ribose 5-phosphate <=> D-Ribulose 5-phosphate (R01056, EC 5.3.1.6). Catalysed by ribose 5-phosphate isomerase A: rpiA (NDS46_19505); ribose 5-phosphate isomerase B: rpiB (NDS46_08735), rpiB (NDS46_27695).
6. D-Ribose 5-phosphate + D-Xylulose 5-phosphate <=> Sedoheptulose 7-phosphate + D-Glyceraldehyde 3-phosphate. Sedoheptulose 7-phosphate + D-Glyceraldehyde 3-phosphate <=> D-Ribose 5-phosphate + D-Xylulose 5-phosphate (R01641, EC 2.2.1.1). Catalysed by transketolase: tkt (NDS46_08755), tkt (NDS46_24090).
7. Sedoheptulose 7-phosphate + D-Glyceraldehyde 3-phosphate <=> D-Erythrose 4-phosphate + D-Fructose 6-phosphate. Reaction R08575.
8. D-Erythrose 4-phosphate + D-Xylulose 5-phosphate <=> D-Fructose 6-phosphate + D-Glyceraldehyde 3-phosphate. D-Fructose 6-phosphate + D-Glyceraldehyde 3-phosphate <=> D-Erythrose 4-phosphate + D-Xylulose 5-phosphate (R01067, EC 2.2.1.1). Catalysed by transketolase: tkt.
9. D-Fructose 6-phosphate <=> alpha-D-Glucose 6-phosphate. alpha-D-Glucose 6-phosphate <=> D-Fructose 6-phosphate (R13199, EC 5.3.1.9). Catalysed by glucose-6-phosphate isomerase: NDS46_24070.
10. alpha-D-Glucose 6-phosphate <=> beta-D-Glucose 6-phosphate (R02739, EC 5.3.1.9). Catalysed by glucose-6-phosphate isomerase: NDS46_24070.

Reaction sequence 6 (genes listed for only part of it):
1. Acetyl-CoA <=> Pyruvate. 2 Reduced ferredoxin + Acetyl-CoA + CO2 + 2 H+ <=> 2 Oxidized ferredoxin + Pyruvate + CoA (R01196, EC 1.2.7.1, 1.2.7.11). Catalysed by pyruvate ferredoxin oxidoreductase alpha subunit: NDS46_08315; pyruvate ferredoxin oxidoreductase gamma subunit: NDS46_08310; 2-oxoglutarate/2-oxoacid ferredoxin oxidoreductase subunit alpha: NDS46_11110; 2-oxoglutarate/2-oxoacid ferredoxin oxidoreductase subunit beta: NDS46_11115.
2. Pyruvate <=> Phosphoenolpyruvate. ATP + Pyruvate + Orthophosphate <=> AMP + Phosphoenolpyruvate + Diphosphate (R00206, EC 2.7.9.1). Catalysed by pyruvate, orthophosphate dikinase: ppdK (NDS46_22420).
3. Phosphoenolpyruvate <=> Oxaloacetate. Orthophosphate + Oxaloacetate <=> H2O + Phosphoenolpyruvate + CO2 (R00345, EC 4.1.1.31). Catalysed by phosphoenolpyruvate carboxylase: ppc (NDS46_26290).
4. Oxaloacetate <=> (S)-Malate. Reaction R00342 (mdh), as in step 8 of reaction sequence 1.
5. (S)-Malate <=> Fumarate. Reaction R01082 (NDS46_21330, fumC), as in step 7 of reaction sequence 1.
6. Fumarate <=> Succinate. Reaction R02164 (sdhA, sdhB, NDS46_06945), as in step 6 of reaction sequence 1.
7. Succinate <=> Succinyl-CoA. ATP + Succinate + CoA <=> ADP + Orthophosphate + Succinyl-CoA (R00405, EC 6.2.1.5). Catalysed by succinyl-CoA synthetase alpha subunit: sucD (NDS46_10635); succinyl-CoA synthetase beta subunit: sucC (NDS46_10630).
8. Succinyl-CoA <=> 2-Oxoglutarate. 2 Reduced ferredoxin + Succinyl-CoA + CO2 + 2 H+ <=> 2 Oxidized ferredoxin + 2-Oxoglutarate + CoA (R01197, EC 1.2.7.11, 1.2.7.3). Catalysed by 2-oxoglutarate/2-oxoacid ferredoxin oxidoreductase subunit alpha: NDS46_11110; 2-oxoglutarate/2-oxoacid ferredoxin oxidoreductase subunit beta: NDS46_11115.
9. 2-Oxoglutarate <=> Isocitrate. Isocitrate + NADP+ <=> 2-Oxoglutarate + CO2 + NADPH + H+ (R00267, EC 1.1.1.42). Catalysed by isocitrate dehydrogenase: icd (NDS46_21385).
10. Isocitrate <=> cis-Aconitate. Isocitrate <=> cis-Aconitate + H2O (R01900, EC 4.2.1.3). Catalysed by aconitate hydratase: acnA.
11. cis-Aconitate <=> Citrate. Citrate <=> cis-Aconitate + H2O (R01325, EC 4.2.1.3). Catalysed by aconitate hydratase: acnA.
12. Citrate <=> (3S)-Citryl-CoA. Reaction R01322.
13. (3S)-Citryl-CoA <=> Oxaloacetate + Acetyl-CoA. Reaction R00354.

Reaction sequence 7 (genes listed for only part of it):
1. CO2 + D-Ribulose 1,5-bisphosphate <=> 3-Phospho-D-glycerate. Reaction R00024.
2. 3-Phospho-D-glycerate <=> 3-Phospho-D-glyceroyl phosphate. ATP + 3-Phospho-D-glycerate <=> ADP + 3-Phospho-D-glyceroyl phosphate (R01512, EC 2.7.2.3). Catalysed by phosphoglycerate kinase: NDS46_01215.
3. 3-Phospho-D-glyceroyl phosphate <=> D-Glyceraldehyde 3-phosphate. D-Glyceraldehyde 3-phosphate + Orthophosphate + NAD+ <=> 3-Phospho-D-glyceroyl phosphate + NADH + H+ (R01061, EC 1.2.1.12, 1.2.1.59). Catalysed by glyceraldehyde 3-phosphate dehydrogenase (phosphorylating): gap (NDS46_01210); glyceraldehyde-3-phosphate dehydrogenase (NAD(P)+) (phosphorylating): gap (NDS46_22410). Alternatively: D-Glyceraldehyde 3-phosphate + Orthophosphate + NADP+ <=> 3-Phospho-D-glyceroyl phosphate + NADPH + H+ (R01063, EC 1.2.1.59). Catalysed by glyceraldehyde-3-phosphate dehydrogenase (NAD(P)+) (phosphorylating): gap.
4. D-Glyceraldehyde 3-phosphate <=> Glycerone phosphate (R01015, EC 5.3.1.1). Catalysed by triosephosphate isomerase (TIM): tpiA (NDS46_01220).
5. D-Glyceraldehyde 3-phosphate + Glycerone phosphate <=> D-Fructose 1,6-bisphosphate. D-Fructose 1,6-bisphosphate <=> Glycerone phosphate + D-Glyceraldehyde 3-phosphate (R01068, EC 4.1.2.13). Catalysed by fructose-bisphosphate aldolase, class I: NDS46_08490; fructose-bisphosphate aldolase, class II: fba (NDS46_00770).
6. D-Fructose 1,6-bisphosphate <=> D-Fructose 6-phosphate. D-Fructose 1,6-bisphosphate + H2O <=> D-Fructose 6-phosphate + Orthophosphate (R00762, EC 3.1.3.11). Catalysed by fructose-1,6-bisphosphatase II: glpX (NDS46_07125), glpX (NDS46_08750).
7. D-Fructose 6-phosphate + D-Glyceraldehyde 3-phosphate <=> D-Erythrose 4-phosphate + D-Xylulose 5-phosphate. Reaction R01067 (tkt), as in step 8 of reaction sequence 5.
8. D-Erythrose 4-phosphate + Glycerone phosphate <=> Sedoheptulose 1,7-bisphosphate. Sedoheptulose 1,7-bisphosphate <=> Glycerone phosphate + D-Erythrose 4-phosphate (R01829, EC 4.1.2.13). Catalysed by fructose-bisphosphate aldolase, class I: NDS46_08490; fructose-bisphosphate aldolase, class II: fba.
9. From the product of step 7: D-Erythrose 4-phosphate + D-Fructose 6-phosphate <=> Sedoheptulose 7-phosphate + D-Glyceraldehyde 3-phosphate. Reaction R08575.
10. From the product of step 8: Sedoheptulose 1,7-bisphosphate <=> Sedoheptulose 7-phosphate. Reaction R01845.
11. Sedoheptulose 7-phosphate + D-Glyceraldehyde 3-phosphate <=> D-Ribose 5-phosphate + D-Xylulose 5-phosphate. Reaction R01641 (tkt), as in step 6 of reaction sequence 5.
12. D-Ribose 5-phosphate <=> D-Ribulose 5-phosphate. Reaction R01056 (rpiA, rpiB), as in step 5 of reaction sequence 5.
13. From the product of step 11: D-Xylulose 5-phosphate <=> D-Ribulose 5-phosphate. Reaction R01529 (rpe), as in step 4 of reaction sequence 5.
14. D-Ribulose 5-phosphate <=> D-Ribulose 1,5-bisphosphate. Reaction R01523.

Reaction sequence 8 (genes listed for only part of it):
1. Phenylacetic acid <=> Phenylacetyl-CoA. ATP + Phenylacetic acid + CoA <=> AMP + Diphosphate + Phenylacetyl-CoA (R02539, EC 6.2.1.30). Catalysed by phenylacetate-CoA ligase: NDS46_05030.
2. Phenylacetyl-CoA <=> 2-(1,2-Epoxy-1,2-dihydrophenyl)acetyl-CoA. Phenylacetyl-CoA + Oxygen + NADPH + H+ <=> 2-(1,2-Epoxy-1,2-dihydrophenyl)acetyl-CoA + H2O + NADP+ (R09838, EC 1.14.13.149). Catalysed by ring-1,2-phenylacetyl-CoA epoxidase subunit PaaA: paaA (NDS46_04990); ring-1,2-phenylacetyl-CoA epoxidase subunit PaaB: paaB (NDS46_04995); ring-1,2-phenylacetyl-CoA epoxidase subunit PaaC: paaC (NDS46_05000); ring-1,2-phenylacetyl-CoA epoxidase subunit PaaD: paaJ (NDS46_05005).
3. 2-(1,2-Epoxy-1,2-dihydrophenyl)acetyl-CoA <=> 2-Oxepin-2(3H)-ylideneacetyl-CoA (R09837, EC 5.3.3.18). Catalysed by 2-(1,2-epoxy-1,2-dihydrophenyl)acetyl-CoA isomerase: NDS46_05040.
4. 2-Oxepin-2(3H)-ylideneacetyl-CoA <=> 3-Oxo-5,6-dehydrosuberyl-CoA semialdehyde. Reaction R09836.
5. 3-Oxo-5,6-dehydrosuberyl-CoA semialdehyde <=> 3-Oxo-5,6-dehydrosuberyl-CoA. Reaction R09820.
6. 3-Oxo-5,6-dehydrosuberyl-CoA <=> 5-Carboxy-2-pentenoyl-CoA. 3-Oxo-5,6-dehydrosuberyl-CoA + CoA <=> 5-Carboxy-2-pentenoyl-CoA + Acetyl-CoA (R09839, EC 2.3.1.223). Catalysed by 2-(1,2-epoxy-1,2-dihydrophenyl)acetyl-CoA isomerase: NDS46_05040.
7. 5-Carboxy-2-pentenoyl-CoA <=> (3S)-3-Hydroxyadipyl-CoA. 5-Carboxy-2-pentenoyl-CoA + H2O <=> (3S)-3-Hydroxyadipyl-CoA (R06942, EC 4.2.1.17). Catalysed by enoyl-CoA hydratase: NDS46_05035.
8. (3S)-3-Hydroxyadipyl-CoA <=> 3-Oxoadipyl-CoA. (3S)-3-Hydroxyadipyl-CoA + NAD+ <=> 3-Oxoadipyl-CoA + NADH + H+ (R06941, EC 1.1.1.157). Catalysed by 3-hydroxybutyryl-CoA dehydrogenase: NDS46_05045, NDS46_05050, NDS46_10200, NDS46_14255, NDS46_17580.
9. 3-Oxoadipyl-CoA <=> Succinyl-CoA. Succinyl-CoA + Acetyl-CoA <=> CoA + 3-Oxoadipyl-CoA (R00829, EC 2.3.1.16). Catalysed by acetyl-CoA acyltransferase: NDS46_05130.

Reaction sequence 9 (genes listed for only part of it):
1. Glycine <=> L-Serine. 5,10-Methylenetetrahydrofolate + Glycine + H2O <=> Tetrahydrofolate + L-Serine (R00945, EC 2.1.2.1). Catalysed by glycine hydroxymethyltransferase: NDS46_27685.
2. L-Serine <=> Hydroxypyruvate. Reaction R00588.
3. Hydroxypyruvate <=> D-Glycerate. D-Glycerate + NAD+ <=> Hydroxypyruvate + NADH + H+ (R01388, EC 1.1.1.29). Catalysed by glycerate dehydrogenase: NDS46_25395.
4. D-Glycerate <=> 2-Phospho-D-glycerate. D-Glycerate + ATP <=> 2-Phospho-D-glycerate + ADP (R08572, EC 2.7.1.165). Catalysed by glycerate 2-kinase: NDS46_06645.
5. 2-Phospho-D-glycerate <=> Phosphoenolpyruvate. 2-Phospho-D-glycerate <=> Phosphoenolpyruvate + H2O (R00658, EC 4.2.1.11). Catalysed by enolase 1/2/3: eno (NDS46_01230).
6. Phosphoenolpyruvate <=> Oxaloacetate. Reaction R00345 (ppc), as in step 3 of reaction sequence 6.
7. Oxaloacetate <=> (S)-Malate. Reaction R00342 (mdh), as in step 8 of reaction sequence 1.
8. (S)-Malate <=> L-Malyl-CoA. Reaction R01256.
9. L-Malyl-CoA <=> Glyoxylate. Reaction R00473.
10. Glyoxylate <=> Glycine. Reaction R00588.

Reaction sequence 10 (genes listed for only part of it):
1. D-Gluconic acid <=> 2-Dehydro-3-deoxy-D-gluconate. Reaction R01538.
2. 2-Dehydro-3-deoxy-D-gluconate <=> 2-Dehydro-3-deoxy-6-phospho-D-gluconate. ATP + 2-Dehydro-3-deoxy-D-gluconate <=> ADP + 2-Dehydro-3-deoxy-6-phospho-D-gluconate (R01541, EC 2.7.1.45). Catalysed by 2-dehydro-3-deoxygluconokinase: NDS46_08300, NDS46_20085, NDS46_20490.
3. 2-Dehydro-3-deoxy-6-phospho-D-gluconate <=> D-Glyceraldehyde 3-phosphate + Pyruvate (R05605, EC 4.1.2.14). Catalysed by 2-dehydro-3-deoxyphosphogluconate aldolase / (4S)-4-hydroxy-2-oxoglutarate aldolase: NDS46_08305, NDS46_20080, NDS46_25370.
4. D-Glyceraldehyde 3-phosphate <=> 3-Phospho-D-glyceroyl phosphate. Reaction R01061 (gap), as in step 3 of reaction sequence 7. Alternatively: Reaction R01063 (gap), as in step 3 of reaction sequence 7.
5. 3-Phospho-D-glyceroyl phosphate <=> 3-Phospho-D-glycerate. Reaction R01512 (NDS46_01215), as in step 2 of reaction sequence 7.

Reaction sequence 11 (genes listed for only part of it):
1. 3,4-Dihydroxyphenylacetate <=> 2-Hydroxy-5-carboxymethylmuconate semialdehyde. Reaction R03303.
2. 2-Hydroxy-5-carboxymethylmuconate semialdehyde <=> 5-Carboxymethyl-2-hydroxymuconate. 2-Hydroxy-5-carboxymethylmuconate semialdehyde + NAD+ + H2O <=> 5-Carboxymethyl-2-hydroxymuconate + NADH + H+ (R04418, EC 1.2.1.60). Catalysed by 5-carboxymethyl-2-hydroxymuconic-semialdehyde dehydrogenase: hpaE (NDS46_23265).
3. 5-Carboxymethyl-2-hydroxymuconate <=> 5-Carboxy-2-oxohept-3-enedioate (R04379, EC 5.3.3.10). Catalysed by 5-carboxymethyl-2-hydroxymuconate isomerase: NDS46_23245.
4. 5-Carboxy-2-oxohept-3-enedioate <=> 2-Hydroxyhepta-2,4-dienedioate. 5-Carboxy-2-oxohept-3-enedioate <=> 2-Hydroxyhepta-2,4-dienedioate + CO2 (R04380, EC 4.1.1.68). Catalysed by 5-oxopent-3-ene-1,2,5-tricarboxylate decarboxylase / 2-hydroxyhepta-2,4-diene-1,7-dioate isomerase: NDS46_23235, NDS46_23240.
5. 2-Hydroxyhepta-2,4-dienedioate <=> 2-Oxohept-3-enedioate. 2-Oxohept-3-enedioate <=> 2-Hydroxyhepta-2,4-dienedioate (R04134, EC 5.3.3.-). Catalysed by 5-oxopent-3-ene-1,2,5-tricarboxylate decarboxylase / 2-hydroxyhepta-2,4-diene-1,7-dioate isomerase: NDS46_23235, NDS46_23240.

Reaction sequence 12:
1. Nitrate <=> Nitrite. Nitrite + Acceptor + H2O <=> Nitrate + Reduced acceptor (R00798, EC 1.7.99.-). Catalysed by nitrate reductase / nitrite oxidoreductase, alpha subunit: NDS46_16715; nitrate reductase / nitrite oxidoreductase, beta subunit: narH (NDS46_16710); nitrate reductase gamma subunit: narI (NDS46_16700).
2. Nitrite <=> Ammonia. Ammonia + 2 H2O + 6 Oxidized ferredoxin <=> Nitrite + 6 Reduced ferredoxin + 6 H+ (R00790, EC 1.7.7.1). Catalysed by ferredoxin-nitrite reductase: NDS46_27035. Alternatively: Ammonia + 3 NAD+ + 2 H2O <=> Nitrite + 3 NADH + 3 H+ (R00787, EC 1.7.1.4). Catalysed by nitrite reductase [NAD(P)H] small subunit: nirD (NDS46_18815); nitrite reductase [NAD(P)H] large subunit: nirB (NDS46_18820). Alternatively: Ammonia + 3 NADP+ + 2 H2O <=> Nitrite + 3 NADPH + 3 H+ (R00789, EC 1.7.1.4). Catalysed by nitrite reductase [NAD(P)H] small subunit: nirD; nitrite reductase [NAD(P)H] large subunit: nirB.

Reaction sequence 13 (genes listed for only part of it):
1. Phosphoenolpyruvate <=> (2R)-O-Phospho-3-sulfolactate. (2R)-O-Phospho-3-sulfolactate <=> Sulfite + Phosphoenolpyruvate (R07476, EC 4.4.1.19). Catalysed by phosphosulfolactate synthase: NDS46_18480.
2. (2R)-O-Phospho-3-sulfolactate <=> (2R)-3-Sulfolactate. (2R)-O-Phospho-3-sulfolactate + H2O <=> (2R)-3-Sulfolactate + Orthophosphate (R05789, EC 3.1.3.71). Catalysed by 2-phosphosulfolactate phosphatase: NDS46_18485.
3. (2R)-3-Sulfolactate <=> 3-Sulfopyruvate. (2R)-3-Sulfolactate + NAD+ <=> 3-Sulfopyruvate + NADH + H+ (R07136, EC 1.1.1.37). Catalysed by malate dehydrogenase: mdh.
4. 3-Sulfopyruvate <=> Sulfoacetaldehyde. Reaction R05774.
5. Sulfoacetaldehyde <=> Coenzyme M. Reaction R09153.

Reaction sequence 14 (genes listed for only part of it):
1. Sulfate <=> Adenylyl sulfate. ATP + Sulfate <=> Diphosphate + Adenylyl sulfate (R00529, EC 2.7.7.4). Catalysed by sulfate adenylyltransferase: sat (NDS46_26470).
2. Adenylyl sulfate <=> 3'-Phosphoadenylyl sulfate. ATP + Adenylyl sulfate <=> ADP + 3'-Phosphoadenylyl sulfate (R00509, EC 2.7.1.25). Catalysed by adenylylsulfate kinase: cysC (NDS46_24590).
3. 3'-Phosphoadenylyl sulfate <=> Sulfite. Thioredoxin + 3'-Phosphoadenylyl sulfate <=> Thioredoxin disulfide + Sulfite + Adenosine 3',5'-bisphosphate (R02021, EC 1.8.4.8). Catalysed by phosphoadenosine phosphosulfate reductase: NDS46_26475.
4. Sulfite <=> Hydrogen sulfide. Reaction R00858 or R00859.

Further reactions:
Acetyl-CoA <=> Malonyl-CoA. ATP + Acetyl-CoA + HCO3- <=> ADP + Orthophosphate + Malonyl-CoA (R00742, EC 6.4.1.2). Catalysed by acetyl-CoA carboxylase, biotin carboxylase subunit: NDS46_14915, accC (NDS46_18425); acetyl-CoA carboxylase carboxyl transferase subunit alpha: accA (NDS46_21440); acetyl-CoA carboxylase carboxyl transferase subunit beta: accD (NDS46_21445); acetyl-CoA carboxylase biotin carboxyl carrier protein: NDS46_14910, accB (NDS46_18430).
3-Hydroxypropionyl-CoA <=> Propenoyl-CoA. 3-Hydroxypropionyl-CoA <=> Propenoyl-CoA + H2O (R03045, EC 4.2.1.17). Catalysed by enoyl-CoA hydratase: NDS46_05035.
Propenoyl-CoA <=> Propanoyl-CoA. Propanoyl-CoA + NADP+ <=> Propenoyl-CoA + NADPH + H+ (R00919, EC 1.3.1.-). Catalysed by acrylyl-CoA reductase (NADPH): NDS46_21050.
Crotonoyl-CoA <=> (S)-3-Hydroxybutanoyl-CoA. (S)-3-Hydroxybutanoyl-CoA <=> Crotonoyl-CoA + H2O (R03026, EC 4.2.1.17). Catalysed by enoyl-CoA hydratase: NDS46_05035.
(S)-3-Hydroxybutanoyl-CoA <=> Acetoacetyl-CoA. (S)-3-Hydroxybutanoyl-CoA + NAD+ <=> Acetoacetyl-CoA + NADH + H+ (R01975, EC 1.1.1.35). Catalysed by 3-hydroxyacyl-CoA dehydrogenase: NDS46_05125.
Acetoacetyl-CoA <=> Acetyl-CoA. 2 Acetyl-CoA <=> CoA + Acetoacetyl-CoA (R00238, EC 2.3.1.16, 2.3.1.9). Catalysed by acetyl-CoA C-acetyltransferase: NDS46_06520, NDS46_13805; acetyl-CoA acyltransferase: NDS46_05130.
Catechol <=> 2-Hydroxymuconate semialdehyde. Catechol + Oxygen <=> 2-Hydroxymuconate semialdehyde (R00816, EC 1.13.11.2). Catalysed by catechol 2,3-dioxygenase: NDS46_29000.
4-Hydroxy-2-oxopentanoate <=> Pyruvate + Acetaldehyde. Acetaldehyde + Pyruvate <=> 4-Hydroxy-2-oxopentanoate (R00750, EC 4.1.3.39). Catalysed by 4-hydroxy 2-oxovalerate aldolase: NDS46_22670.
Acetaldehyde <=> Acetyl-CoA. Acetaldehyde + CoA + NAD+ <=> Acetyl-CoA + NADH + H+ (R00228, EC 1.2.1.10). Catalysed by acetaldehyde dehydrogenase (acetylating): NDS46_14810, NDS46_24730; acetaldehyde dehydrogenase / alcohol dehydrogenase: adhE (NDS46_18800).
4-Methylcatechol <=> 2-Hydroxy-5-methyl-cis,cis-muconic semialdehyde. 4-Methylcatechol + Oxygen <=> 2-Hydroxy-5-methyl-cis,cis-muconic semialdehyde (R05295, EC 1.13.11.2). Catalysed by catechol 2,3-dioxygenase: NDS46_29000.
Oxaloacetate + Acetyl-CoA <=> Citrate. Citrate + CoA <=> Acetyl-CoA + H2O + Oxaloacetate (R00351, EC 2.3.3.1, 2.3.3.5). Catalysed by citrate synthase: citZ; 2-methylcitrate synthase: citZ, prpC.
Isocitrate <=> Oxalosuccinate. Isocitrate + NADP+ <=> Oxalosuccinate + NADPH + H+ (R01899, EC 1.1.1.42). Catalysed by isocitrate dehydrogenase: icd.
Oxalosuccinate <=> 2-Oxoglutarate. Oxalosuccinate <=> 2-Oxoglutarate + CO2 (R00268, EC 1.1.1.42). Catalysed by isocitrate dehydrogenase: icd.
2-Oxoglutarate <=> L-Glutamate. L-Glutamate + NADP+ + H2O <=> 2-Oxoglutarate + Ammonia + NADPH + H+ (R00248, EC 1.4.1.13). Catalysed by glutamate synthase (NADPH) large chain: gltB (NDS46_25040); glutamate synthase (NADPH) small chain: NDS46_16980.
5-Oxopentanoate <=> Glutarate. 5-Oxopentanoate + NAD+ + H2O <=> Glutarate + NADH + H+ (R02401, EC 1.2.1.20). Catalysed by succinate-semialdehyde dehydrogenase / glutarate-semialdehyde dehydrogenase: NDS46_05010.
L-Lysine <=> D-Lysine (R00460, EC 5.1.1.10). Catalysed by amino-acid racemase: NDS46_14380.
Acetate <=> Acetyl-CoA. ATP + Acetate + CoA <=> AMP + Diphosphate + Acetyl-CoA (R00235, EC 6.2.1.1). Catalysed by acetyl-CoA synthetase: acsA (NDS46_09800).
Formate + Tetrahydrofolate <=> 10-Formyltetrahydrofolate. Tetrahydrofolate + Formate + ATP <=> ADP + Orthophosphate + 10-Formyltetrahydrofolate (R00943, EC 6.3.4.3). Catalysed by formate--tetrahydrofolate ligase: NDS46_01810.
10-Formyltetrahydrofolate <=> 5,10-Methenyltetrahydrofolate. 5,10-Methenyltetrahydrofolate + H2O <=> 10-Formyltetrahydrofolate + H+ (R01655, EC 3.5.4.9). Catalysed by methylenetetrahydrofolate dehydrogenase (NADP+) / methenyltetrahydrofolate cyclohydrolase: folD (NDS46_18400).
5,10-Methenyltetrahydrofolate <=> 5,10-Methylenetetrahydrofolate. 5,10-Methylenetetrahydrofolate + NADP+ <=> 5,10-Methenyltetrahydrofolate + NADPH (R01220, EC 1.5.1.5). Catalysed by methylenetetrahydrofolate dehydrogenase (NADP+) / methenyltetrahydrofolate cyclohydrolase: folD.
5,10-Methylenetetrahydrofolate <=> 5-Methyltetrahydrofolate. 5-Methyltetrahydrofolate + NAD+ <=> 5,10-Methylenetetrahydrofolate + NADH + H+ (R07168, EC 1.5.1.54). Catalysed by methionine synthase / methylenetetrahydrofolate reductase (NADH): NDS46_09930.
Ascorbate <=> L-Ascorbate 6-phosphate. Protein N(pi)-phospho-L-histidine + Ascorbate <=> Protein histidine + L-Ascorbate 6-phosphate (R07671, EC 2.7.1.194). Catalysed by ascorbate PTS system EIIA or EIIAB component: NDS46_25500; ascorbate PTS system EIIB component: NDS46_25505.
L-Ribulose 5-phosphate <=> D-Xylulose 5-phosphate (R05850, EC 5.1.3.4). Catalysed by L-ribulose-5-phosphate 4-epimerase: araD (NDS46_02160).
D-Altronate <=> 2-Dehydro-3-deoxy-D-gluconate. D-Altronate <=> 2-Dehydro-3-deoxy-D-gluconate + H2O (R01540, EC 4.2.1.7). Catalysed by altronate dehydratase small subunit: NDS46_18950; altronate dehydratase large subunit: NDS46_18945.
3-Oxopropanoate <=> Acetyl-CoA. 3-Oxopropanoate + CoA + NAD+ <=> Acetyl-CoA + CO2 + NADH + H+ (R00705, EC 1.2.1.18, 1.2.1.27). Catalysed by malonate-semialdehyde dehydrogenase (acetylating) / methylmalonate-semialdehyde dehydrogenase: NDS46_04010.
3-Oxopropanoate <=> Acetyl-CoA. 3-Oxopropanoate + CoA + NADP+ <=> Acetyl-CoA + CO2 + NADPH + H+ (R00706, EC 1.2.1.18). Catalysed by malonate-semialdehyde dehydrogenase (acetylating) / methylmalonate-semialdehyde dehydrogenase: NDS46_04010.

Name of this pathway: Microbial metabolism in diverse environments - Paenibacillus thiaminolyticus
KEGG pathway pthi01120
Class: Pathway map
